One subsystem of AGORA2 Escherichia coli NC101, a genome-scale metabolic model of Escherichia coli NC101, version 2.01: 28 reactions and 17 genes.

- 2-Octaprenyl-3-methyl-6-methoxy-1,4-benzoquinone + NADPH + O2 -> H2O + NADP+ + 2-Octaprenyl-3-methyl-5-hydroxy-6-methoxy-1,4-benzoquinone in the cytosol. oxidoreductase (EC 1.14.13.-), encoded by 753642.3.994_16.peg.
- S-Adenosyl-L-methionine + 2-Octaprenyl-3-methyl-5-hydroxy-6-methoxy-1,4-benzoquinone <-> S-Adenosyl-L-homocysteine + Ubiquinone-8 in the cytosol. 3-demethylubiquinone-9 3-o-methyltransferase (EC 2.1.1.64), encoded by 753642.3.2854_11.peg or 753642.3.2854_11.peg.
- S-Adenosyl-L-homocysteine + Menaquinol 7 + NADP+ -> 2-Demethylmenaquinone 7 + S-Adenosyl-L-methionine + NADPH in the cytosol. S-adenosylmethione,2-demthylmenaquinone methyltransferase (menaquinone 7), no gene assigned.
- 2-Demethylmenaquinone 7 + CO2 + NADH + Diphosphate -> 1,4-Dihydroxy-2-naphthoate + all-trans-Heptaprenyl diphosphate + NAD+ in the cytosol. 1,4-dihydroxy-2-naphthoate polyprenyltransferase (EC 2.5.1.74), no gene assigned.
- 1,4-Dihydroxy-2-naphthoate + all-trans-Octaprenyl diphosphate -> 2-Demethylmenaquinone 8 + CO2 + H+ + Diphosphate in the cytosol. 1,4-dihydroxy-2-naphthoate octaprenyltransferase, encoded by 753642.3.1952.peg.
- 2-Demethylmenaquinone 8 + S-Adenosyl-L-methionine <-> S-Adenosyl-L-homocysteine + H+ + Menaquinone 8 in the cytosol. S-adenosylmethione:2-demthylmenaquinone methyltransferase (menaquinone 8), encoded by 753642.3.3323.peg.
- 1,4-Dihydroxy-2-naphthoate + H+ + all-trans-Octaprenyl diphosphate -> 2-Demethylmenaquinol 8 + CO2 + Diphosphate in the cytosol. 1,4-dihydroxy-2-naphthoate octaprenyltransferase (EC 2.5.1.74), no gene assigned.
- 2-Demethylmenaquinol 8 + S-Adenosyl-L-methionine -> S-Adenosyl-L-homocysteine + H+ + Menaquinol 8 in the cytosol. S-adenosylmethione:2-demthylmenaquinole methyltransferase (menaquinone 8) (EC 2.1.1.163), no gene assigned.
- 2-Octaprenyl-3-methyl-5-hydroxy-6-methoxy-1,4-benzoquinol + S-Adenosyl-L-methionine -> S-Adenosyl-L-homocysteine + H+ + Ubiquinol-8 in the cytosol. 3-Dimethylubiquinonol 3-methyltransferase (EC 2.1.1.64), no gene assigned.
- 2-Octaprenyl-6-hydroxyphenol + S-Adenosyl-L-methionine -> 2-Octaprenyl-6-methoxyphenol + S-Adenosyl-L-homocysteine + H+ in the cytosol. 2-octaprenyl-6-hydroxyphenol methylase (EC 2.1.1.222, 2.1.1.64), encoded by 753642.3.2854_11.peg or 753642.3.2854_11.peg.
- 2-Octaprenyl-6-methoxyphenol + O2 -> 2-Octaprenyl-6-methoxy-1,4-benzoquinone + H2O in the cytosol. 2-octaprenyl-6-methoxyphenol hydroxylase (EC 1.14.13.-), encoded by 753642.3.214.peg.
- 2-Octaprenyl-6-methoxyphenol + 2 ATP + 3 H2O + NAD+ -> 2-Octaprenyl-6-methoxy-1,4-benzoquinol + 2 ADP + 3 H+ + NADH + 2 phosphate in the cytosol. 2-octaprenyl-6-methoxyphenol hydroxylase (anaerobic) (EC 1.14.13.-), no gene assigned.
- 2-Octaprenyl-6-methoxy-1,4-benzoquinol + S-Adenosyl-L-methionine -> 2-Octaprenyl-3-methyl-6-methoxy- 1,4-benzoquinol + S-Adenosyl-L-homocysteine + H+ in the cytosol. 2-Octaprenyl-6-methoxy-benzoquinol methylase (EC 2.1.1.201), no gene assigned.
- 2-Octaprenyl-3-methyl-6-methoxy- 1,4-benzoquinol + 2 ATP + 3 H2O + NAD+ -> 2-Octaprenyl-3-methyl-5-hydroxy-6-methoxy-1,4-benzoquinol + 2 ADP + 3 H+ + NADH + 2 phosphate in the cytosol. 2-Octaprenyl-3-methyl-6-methoxy-1,4-benzoquinol hydroxylase (anaerobic) (EC 1.14.13.-), no gene assigned.
- chorismate -> 4-hydroxybenzoate + Pyruvate in the cytosol. Chorismate pyruvate lyase (EC 4.1.3.40), encoded by 753642.3.4122_1.peg.
- 4-hydroxybenzoate + all-trans-Octaprenyl diphosphate -> 3-Octaprenyl-4-hydroxybenzoate + Diphosphate in the cytosol. Hydroxybenzoate octaprenyltransferase (EC 2.5.1.39), encoded by 753642.3.4121_4.peg.
- 3-Octaprenyl-4-hydroxybenzoate + H+ -> 2-Octaprenylphenol + CO2 in the cytosol. Octaprenyl-hydroxybenzoate decarboxylase (EC 4.1.1.-), encoded by 753642.3.3315_6.peg.
- 2-Octaprenylphenol + H+ + NADPH + O2 -> 2-Octaprenyl-6-hydroxyphenol + H2O + NADP+ in the cytosol. R04987 (EC 1.14.13.-), encoded by 753642.3.215.peg.
- 2-Octaprenylphenol + 2 ATP + 3 H2O + NAD+ -> 2-Octaprenyl-6-hydroxyphenol + 2 ADP + 3 H+ + NADH + 2 phosphate in the cytosol. 2-Octaprenylphenol hydroxylase (anaerobic), no gene assigned.
- 2-Oxoglutarate + H+ + Isochorismate <-> 2-Succinyl-6-hydroxy-2,4-cyclohexadiene-1-carboxylate + CO2 + Pyruvate in the cytosol. 2 succinyl 6 hydroxy 2 4 cyclohexadiene 1 carboxylate synthase (EC 4.2.99.20, 2.2.1.9), no gene assigned.
- 2-Succinyl-6-hydroxy-2,4-cyclohexadiene-1-carboxylate -> H2O + o-Succinylbenzoate in the cytosol. O-succinylbenzoate-CoA synthase (EC 4.2.1.-), encoded by 753642.3.2821.peg.
- ATP + CoA + o-Succinylbenzoate -> AMP + Diphosphate + O-Succinylbenzoyl-CoA in the cytosol. o-succinylbenzoate-CoA ligase (EC 6.2.1.26), encoded by 753642.3.2822.peg.
- H+ + O-Succinylbenzoyl-CoA -> 1,4-Dihydroxy-2-naphthoyl-CoA + H2O in the cytosol. 1,4-dihydroxy-2-naphthoyl-CoA synthase, encoded by ECNC101_RS10570.
- 1,4-Dihydroxy-2-naphthoyl-CoA + H2O -> CoA + 1,4-Dihydroxy-2-naphthoate + H+ in the cytosol. 1,4-dihydroxy-2-naphthoyl-CoA hydrolase, encoded by 753642.3.3279.peg.
- O-Succinylbenzoyl-CoA -> CoA + 1,4-Dihydroxy-2-naphthoate in the cytosol. naphthoate synthase (EC 4.1.3.36), encoded by 753642.3.2820.peg.
- chorismate <-> Isochorismate in the cytosol. isochorismate synthase (EC 5.4.99.6), encoded by 753642.3.2817.peg.
- 2-Oxoglutarate + H+ + Isochorismate -> 2-Succinyl-5-enolpyruvyl-6-hydroxy-3-cyclohexene-1-carboxylate + CO2 in the cytosol. 2-succinyl-5-enolpyruvyl-6-hydroxy-3-cyclohexene-1-carboxylic-acid synthase (EC 2.2.1.9), encoded by 753642.3.2818.peg.
- 2-Succinyl-5-enolpyruvyl-6-hydroxy-3-cyclohexene-1-carboxylate -> 2-Succinyl-6-hydroxy-2,4-cyclohexadiene-1-carboxylate + Pyruvate in the cytosol. 2-succinyl-6-hydroxy-2,4-cyclohexadiene-1-carboxylate synthase (EC 4.2.99.20), encoded by 753642.3.2819.peg.

Subsystem: Ubiquinone and other terpenoid-quinone biosynthesis